Pantothenate and CoA biosynthesis in Shewanella baltica
Subsystem of Shewanella_baltica_S4_bc04__testmultiplegenomes_RAST_fbamodel_SEED_model (TheMEMOLab/SalmonMicrobialGenomeAtlas_SMGA), a genome-scale metabolic model of Shewanella baltica. It holds 13 reactions and 15 genes.
The model file names no subsystems; reactions are grouped by the subsystem or pathway that their identifiers have in BiGG, VMH, KEGG or MetaCyc, so a group may be only a fragment of its pathway.

reaction | equation | compartment | EC | gene rule | PMID
ATP:pantothenate 4'-phosphotransferase | ATP + PAN => ADP + H+ + 4-phosphopantothenate | cytosol_0 | 2.7.1.33 | Shewanella_baltica_S4_bc04__testmultiplegenomes.RAST.CDS.328 | -
4 Phosphopantothenate L cysteine ligase | CTP + L-Cysteine + 4-phosphopantothenate => PPi + CMP + 2 H+ + (R)-4'-Phosphopantothenoyl-L-cysteine | cytosol_0 | 6.3.2.5 | Shewanella_baltica_S4_bc04__testmultiplegenomes.RAST.CDS.5367 or Shewanella_baltica_S4_bc04__testmultiplegenomes.RAST.CDS.5366 | -
N-[(R)-4'-Phosphopantothenoyl]-L-cysteine carboxy-lyase | H+ + (R)-4'-Phosphopantothenoyl-L-cysteine => CO2 + Phosphopantetheine | cytosol_0 | 4.1.1.36 | Shewanella_baltica_S4_bc04__testmultiplegenomes.RAST.CDS.5367 or Shewanella_baltica_S4_bc04__testmultiplegenomes.RAST.CDS.5366 | -
ATP:pantetheine-4'-phosphate adenylyltransferase | ATP + Phosphopantetheine => PPi + Dephospho-CoA | cytosol_0 | 2.7.7.3 | Shewanella_baltica_S4_bc04__testmultiplegenomes.RAST.CDS.5881 | -
ATP:dephospho-CoA 3'-phosphotransferase | ATP + Dephospho-CoA => ADP + CoA + H+ | cytosol_0 | 2.7.1.24 | Shewanella_baltica_S4_bc04__testmultiplegenomes.RAST.CDS.599 | -
4 Phosphopantothenate L cysteine ligase | ATP + L-Cysteine + 4-phosphopantothenate => PPi + AMP + 2 H+ + (R)-4'-Phosphopantothenoyl-L-cysteine | cytosol_0 | 6.3.2.5, 6.3.2.51 | Shewanella_baltica_S4_bc04__testmultiplegenomes.RAST.CDS.5366 or Shewanella_baltica_S4_bc04__testmultiplegenomes.RAST.CDS.5367 | -
Pantoate NADP plus 2 oxidoreductase | NADP + Pantoate <=> NADPH + H+ + 2-Dehydropantoate | cytosol_0 | 1.1.1.169 | Shewanella_baltica_S4_bc04__testmultiplegenomes.RAST.CDS.1072 | -
5 10 Methylenetetrahydrofolate 3 methyl 2 oxobutanoate hydroxymethyltransferase | H2O + 3-Methyl-2-oxobutanoate + 5-10-Methylenetetrahydrofolate <=> Tetrahydrofolate + 2-Dehydropantoate | cytosol_0 | 2.1.2.11 | Shewanella_baltica_S4_bc04__testmultiplegenomes.RAST.CDS.1976 or Shewanella_baltica_S4_bc04__testmultiplegenomes.RAST.CDS.4801 | -
ATP:pantothenate 4'-phosphotransferase | ATP + Pantetheine => ADP + H+ + Phosphopantetheine | cytosol_0 | 2.7.1.33, 2.7.1.34 | Shewanella_baltica_S4_bc04__testmultiplegenomes.RAST.CDS.328 | -
2,3-Dihydroxy-3-methylbutanoate:NADP+ oxidoreductase (isomerizing) | NADPH + H+ + ALCTT <=> NADP + 2,3-Dihydroxy-isovalerate | cytosol_0 | 1.1.1.86 | Shewanella_baltica_S4_bc04__testmultiplegenomes.RAST.CDS.505 | -
2,3-Dihydroxy-3-methylbutanoate hydro-lyase | 2,3-Dihydroxy-isovalerate => H2O + 3-Methyl-2-oxobutanoate | cytosol_0 | 4.2.1.9 | Shewanella_baltica_S4_bc04__testmultiplegenomes.RAST.CDS.512 or Shewanella_baltica_S4_bc04__testmultiplegenomes.RAST.CDS.513 or Shewanella_baltica_S4_bc04__testmultiplegenomes.RAST.CDS.510 or Shewanella_baltica_S4_bc04__testmultiplegenomes.RAST.CDS.511 | -
[Acyl-carrier-protein] 4'-pantetheine-phosphohydrolase | H2O + ACP => 2 H+ + Phosphopantetheine + apo-ACP | cytosol_0 | 3.1.4.14 | Shewanella_baltica_S4_bc04__testmultiplegenomes.RAST.CDS.2071 | -
CoA:apo-[acyl-carrier-protein] pantetheinephosphotransferase | CoA + apo-ACP <=> Adenosine 3-5-bisphosphate + ACP | cytosol_0 | 2.7.8.-, 2.7.8.7 | Shewanella_baltica_S4_bc04__testmultiplegenomes.RAST.CDS.4228 | -